One subsystem of filtered-Reactions.tbl (DriesClose/Validation-PaRMMoSaHN), a genome-scale metabolic model of an organism or community that the file does not name: 3 reactions and 2 genes.

reaction | equation | compartment | EC | gene rule | PMID
GTP 7,8-8,9-dihydrolase (diphosphate-forming) | 3 H2O + GTP => PPi + 3 H+ + Formate + 2,5-Diamino-6-(5'-phosphoribosylamino)-4-pyrimidineone | cytosol | 3.5.4.25 | MAHDIM_06030 | -
ATP:2-amino-4-hydroxy-6-hydroxymethyl-7,8-dihydropteridine 6'-pyrophosphotransferase | ATP + 6-hydroxymethyl dihydropterin => H+ + AMP + 2-Amino-4-hydroxy-6-hydroxymethyl-7-8-dihydropteridinediphosphate | cytosol | 2.7.6.3 | MAHDIM_06575 | -
2-amino-4-hydroxy-6-hydroxymethyldihydropteridine diphosphokinase | ATP + 2-amino-6-[1-hydroxyethyl]-7-methyl-7,8-dihydropterin => 2 H+ + AMP + [1-(2-amino-7-methyl-4-oxo-7,8-dihydro-3H-pteridin-6-yl)]ethyl diphosphate | cytosol | 2.7.6.3 | MAHDIM_06575 | -

Subsystem: 6-hydroxymethyl-dihydropterin diphosphate biosynthesis III (Chlamydia)